Histidine metabolism in an organism or community that the file does not name
Subsystem of CS_bin_20_pep (JianfengLiu1/Biohydrogen_GEMs_iMeta), a genome-scale metabolic model of an organism or community that the file does not name. It holds 10 reactions and 10 genes.
The model file names no subsystems; reactions are grouped by the subsystem or pathway that their identifiers have in BiGG, VMH, KEGG or MetaCyc, so a group may be only a fragment of its pathway.

reaction | equation | compartment | EC | gene rule | PMID
PRPPS: Phosphoribosylpyrophosphate synthetase | ATP + Alpha-D-Ribose 5-phosphate <=> AMP + H+ + 5-Phospho-alpha-D-ribose 1-diphosphate | cytosol | 2.7.6.1 | CS_bin_20_GM001484 | -
ATPPRT: ATP phosphoribosyltransferase | ATP + 5-Phospho-alpha-D-ribose 1-diphosphate => Diphosphate + 1-(5-Phosphoribosyl)-ATP | cytosol | 2.4.2.17 | CS_bin_20_GM000015 or CS_bin_20_GM000376 | -
PRATPP: Phosphoribosyl-ATP pyrophosphatase | H2O + 1-(5-Phosphoribosyl)-ATP => H+ + Diphosphate + 1-(5-Phosphoribosyl)-AMP | cytosol | 3.6.1.31 | - | -
PRAMPC: Phosphoribosyl-AMP cyclohydrolase | H2O + 1-(5-Phosphoribosyl)-AMP => 1-(5-Phosphoribosyl)-5-[(5-phosphoribosylamino)methylideneamino]imidazole-4-carboxamide | cytosol | 3.5.4.19 | CS_bin_20_GM001450 | -
PRMICI: 1-(5-phosphoribosyl)-5-[(5-phosphoribosylamino)methylideneamino)imidazole-4-carboxamide isomerase | 1-(5-Phosphoribosyl)-5-[(5-phosphoribosylamino)methylideneamino]imidazole-4-carboxamide <=> 5-[(5-phospho-1-deoxyribulos-1-ylamino)methylideneamino]-1-(5-phosphoribosyl)imidazole-4-carboxamide | cytosol | 5.3.1.16 | CS_bin_20_GM000014 | -
IG3PS: Imidazole-glycerol-3-phosphate synthase | L-Glutamine + 5-[(5-phospho-1-deoxyribulos-1-ylamino)methylideneamino]-1-(5-phosphoribosyl)imidazole-4-carboxamide => 5-Amino-1-(5-Phospho-D-ribosyl)imidazole-4-carboxamide + D-erythro-1-(Imidazol-4-yl)glycerol 3-phosphate + L-Glutamate + H+ | cytosol | 2.4.2.-, 4.1.3.- | CS_bin_20_GM001147 or (CS_bin_20_GM000098 and CS_bin_20_GM001147) | -
IGPDH: Imidazoleglycerol-phosphate dehydratase | D-erythro-1-(Imidazol-4-yl)glycerol 3-phosphate => H2O + 3-(Imidazol-4-yl)-2-oxopropyl phosphate | cytosol | 4.2.1.19 | CS_bin_20_GM000013 | -
HSTPT: Histidinol-phosphate transaminase | L-Glutamate + 3-(Imidazol-4-yl)-2-oxopropyl phosphate => 2-Oxoglutarate + L-Histidinol phosphate | cytosol | 2.6.1.9 | CS_bin_20_GM001433 | -
HISTP: Histidinol-phosphatase | H2O + L-Histidinol phosphate => L-Histidinol + Phosphate | cytosol | 3.1.3.15 | CS_bin_20_GM000013 | -
HISTD: Histidinol dehydrogenase | H2O + L-Histidinol + 2 Nicotinamide adenine dinucleotide => 3 H+ + L-Histidine + 2 Nicotinamide adenine dinucleotide - reduced | cytosol | 1.1.1.23 | CS_bin_20_GM000882 | -